Glucosinolate biosynthesis in an organism or community that the file does not name
Subsystem of Model Exported from COBRA Toolbox (emilpaulitz/PCM), a genome-scale metabolic model of an organism or community that the file does not name. It holds 6 reactions and 1 gene.

1. L-Leucine:2-oxoglutarate aminotransferase (R01090), EC 2.6.1.42
   alpha-Ketoglutarate, 2-Oxoglutarate + L-Leucine + 0.0860859 prot_G00761 => Glutamate + 4-Methyl-2-oxopentanoate  (chloroplast)
   Genes: ATKyr_1_3G45010
   Rhea 18321, 18322; KEGG R01090; MetaNetX MNXR192685

2. L-Leucine:2-oxoglutarate aminotransferase (reversible) (R01090_REV), EC 2.6.1.42
   Glutamate + 4-Methyl-2-oxopentanoate + 0.148806 prot_G00761 => alpha-Ketoglutarate, 2-Oxoglutarate + L-Leucine  (chloroplast)
   Genes: ATKyr_1_3G45010
   Rhea 18321, 18322; KEGG R01090; MetaNetX MNXR192685

3. L-Valine:2-oxoglutarate aminotransferase (R01214), EC 2.6.1.42
   alpha-Ketoglutarate, 2-Oxoglutarate + L-Valine + 0.0846861 prot_G00761 => Glutamate + 3-Methyl-2-oxobutanoate  (chloroplast)
   Genes: ATKyr_1_3G45010
   Rhea 24813, 24814; KEGG R01214; MetaNetX MNXR96230

4. L-Valine:2-oxoglutarate aminotransferase (reversible) (R01214_REV), EC 2.6.1.42
   Glutamate + 3-Methyl-2-oxobutanoate + 0.0598643 prot_G00761 => alpha-Ketoglutarate, 2-Oxoglutarate + L-Valine  (chloroplast)
   Genes: ATKyr_1_3G45010
   Rhea 24813, 24814; KEGG R01214; MetaNetX MNXR96230

5. L-Isoleucine:2-oxoglutarate aminotransferase (R02199), EC 2.6.1.42
   alpha-Ketoglutarate, 2-Oxoglutarate + H+, proton + L-Isoleucine + 0.0598643 prot_G00761 => Glutamate + (S)-3-Methyl-2-oxopentanoic acid  (chloroplast)
   Genes: ATKyr_1_3G45010
   Rhea 24801, 24802; KEGG R02199; MetaNetX MNXR198610

6. L-Isoleucine:2-oxoglutarate aminotransferase (reversible) (R02199_REV), EC 2.6.1.42
   Glutamate + (S)-3-Methyl-2-oxopentanoic acid + 0.0598643 prot_G00761 => alpha-Ketoglutarate, 2-Oxoglutarate + H+, proton + L-Isoleucine  (chloroplast)
   Genes: ATKyr_1_3G45010
   Rhea 24801, 24802; KEGG R02199; MetaNetX MNXR198610